Phosphoglycerolipid metabolism in an organism or community that the file does not name
Subsystem of EhepatopenaeiTH1 (maureencarey/paradigm), a genome-scale metabolic model of an organism or community that the file does not name. It holds 45 reactions.
The model file names no subsystems; reactions are grouped by the subsystem or pathway that their identifiers have in BiGG, VMH, KEGG or MetaCyc, so a group may be only a fragment of its pathway.

1. CDP-diacylglycerol synthase (18:1(9Z)/16:0)
   CTP + H+ + 1-(9Z)-octadecenoyl,2-hexadecanoyl-sn-glycerol 3-phosphate => CDP-1-(11Z)-octadecenoyl,2-hexadecanoyl-sn-glycerol + Diphosphate  (cytoplasm)

2. CDP-ethanolamine: diacylglycerol ethanolamine phosphotransferase (18:0/18:0)
   1 2 Diacyl sn glycerol dioctadecanoyl n C180 + CDPethanolamine => CMP + H+ + Phosphatidylethanolamine (dioctadecanoyl, n-C18:0)  (cytoplasm)

3. CDP-ethanolamine: diacylglycerol ethanolamine phosphotransferase (18:2(9Z,12Z)/20:5(5Z,8Z,11Z,14Z,17Z))
   1,2-Diacyl-sn-glycerol(18:2(9Z,12Z)/20:5(5Z,8Z,11Z,14Z,17Z)) + CDPethanolamine => CMP + H+ + Phosphatidylethanolamine(18:2(9Z,12Z)/20:5(5Z,8Z,11Z,14Z,17Z))  (cytoplasm)

4. 2-lysophosphatidylcholine O-acyl transferase (18:2(9Z,12Z)/14:0)
   1-18:2(9Z,12Z)-2-lysophosphatidylcholine + Tetradecanoyl-CoA (n-C14:0CoA) => CoA + Phosphatidylcholine(18:2(9Z,12Z)/14:0)  (cytoplasm)

5. 2-lysophosphatidylethanolamine O-acyl transferase (18:0/18:3(6Z,9Z,12Z))
   1-Acyl-sn-glycero-3-phosphoethanolamine (n-C18:0) + Gamma-linolenoyl-CoA => CoA + Phosphatidylethanolamine(18:0/18:3(6Z,9Z,12Z))  (cytoplasm)

6. Phosphatidate phosphatase(18:0/18:3(6Z,9Z,12Z))
   H2O + 1-octadecanoyl-2-6,9,12-octadecatrienoyl-sn-glycerol-3-phosphate => 1,2-Diacyl-sn-glycerol(18:0/18:3(6Z,9Z,12Z)) + Phosphate  (cytoplasm)

7. CDP-ethanolamine: diacylglycerol ethanolamine phosphotransferase (18:0/18:3(6Z,9Z,12Z))
   1,2-Diacyl-sn-glycerol(18:0/18:3(6Z,9Z,12Z)) + CDPethanolamine => CMP + H+ + Phosphatidylethanolamine(18:0/18:3(6Z,9Z,12Z))  (cytoplasm)

8. CDP-ethanolamine: diacylglycerol ethanolamine phosphotransferase (18:1(9Z)/16:0)
   1,2-Diacyl-sn-glycerol (1-(9Z)-octadecenoyl,2-hexadecanoyl, 18:1(9Z)/16:0) + CDPethanolamine => CMP + H+ + Phosphatidylethanolamine(18:1(9Z)/16:0)  (cytoplasm)

9. CDP-ethanolamine: diacylglycerol ethanolamine phosphotransferase (22:6(4Z,7Z,10Z,13Z,16Z,19Z)/22:6(4Z,7Z,10Z,13Z,16Z,19Z))
   1,2-Diacyl-sn-glycerol(22:6(4Z,7Z,10Z,13Z,16Z,19Z)/22:6(4Z,7Z,10Z,13Z,16Z,19Z)) + CDPethanolamine => CMP + H+ + Phosphatidylethanolamine(22:6(4Z,7Z,10Z,13Z,16Z,19Z)/22:6(4Z,7Z,10Z,13Z,16Z,19Z))  (cytoplasm)

10. CDP-ethanolamine: diacylglycerol ethanolamine phosphotransferase (18:2(9Z,12Z)/18:2(9Z,12Z))
   1,2-Diacyl-sn-glycerol (dioctadec-9-12-dienoyl, n-C18 2) + CDPethanolamine => CMP + H+ + Phosphatidylethanolamine(18:2(9Z,12Z)/18:2(9Z,12Z))  (cytoplasm)

11. CDP-choline: diacylglycerol choline phosphotransferase (18:0/16:1(9Z))
   1,2-Diacyl-sn-glycerol(18:0/16:1(9Z)) + CDPcholine => CMP + H+ + Phosphatidylcholine(18:0/16:1(9Z))  (cytoplasm)

12. 2-lysophosphatidylcholine O-acyl transferase (18:0/20:5(5Z,8Z,11Z,14Z,17Z))
   1-18:0-2-lysophosphatidylcholine + Timnodonyl coenzyme A => CoA + Phosphatidylcholine(18:0/20:5(5Z,8Z,11Z,14Z,17Z))  (cytoplasm)

13. 1-Octadecanoyl-sn-glycerol-3-phosphate O-acyltransferase (C16:1(9Z)) (CoA Substrate)
   1-octadecanoyl-sn-glycerol 3-phosphate + Hexadecenoyl-CoA (n-C16:1CoA) => CoA + 1-octadecanoyl-2-9-hexadecenoyl-sn-glycerol-3-phosphate  (cytoplasm)

14. 2-lysophosphatidylcholine O-acyl transferase (18:2(9Z,12Z)/20:5(5Z,8Z,11Z,14Z,17Z))
   1-18:2(9Z,12Z)-2-lysophosphatidylcholine + Timnodonyl coenzyme A => CoA + Phosphatidylcholine(18:2(9Z,12Z)/20:5(5Z,8Z,11Z,14Z,17Z))  (cytoplasm)

15. 2-lysophosphatidylethanolamine O-acyl transferase (16:1(9Z)/18:3(6Z,9Z,12Z))
   1-Acyl-sn-glycero-3-phosphoethanolamine (n-C16:1) + Gamma-linolenoyl-CoA => CoA + Phosphatidylethanolamine(16:1(9Z)/18:3(6Z,9Z,12Z))  (cytoplasm)

16. CDP-choline: diacylglycerol choline phosphotransferase (18:1(9Z)/14:0)
   1,2-Diacyl-sn-glycerol(18:1(9Z)/14:0) + CDPcholine => CMP + H+ + Phosphatidylcholine(18:1(9Z)/14:0)  (cytoplasm)

17. CDP-ethanolamine: diacylglycerol ethanolamine phosphotransferase (22:6(4Z,7Z,10Z,13Z,16Z,19Z)/18:1(9Z))
   1,2-Diacyl-sn-glycerol(22:6(4Z,7Z,10Z,13Z,16Z,19Z)/18:1(9Z)) + CDPethanolamine => CMP + H+ + Phosphatidylethanolamine(22:6(4Z,7Z,10Z,13Z,16Z,19Z)/18:1(9Z))  (cytoplasm)

18. CDP-choline: diacylglycerol choline phosphotransferase (22:6(4Z,7Z,10Z,13Z,16Z,19Z)/18:1(9Z))
   1,2-Diacyl-sn-glycerol(22:6(4Z,7Z,10Z,13Z,16Z,19Z)/18:1(9Z)) + CDPcholine => CMP + H+ + Phosphatidylcholine(22:6(4Z,7Z,10Z,13Z,16Z,19Z)/18:1(9Z))  (cytoplasm)

19. CDP-ethanolamine: diacylglycerol ethanolamine phosphotransferase (18:2(9Z,12Z)/18:3(9Z,12Z,15Z))
   1,2-Diacyl-sn-glycerol(18:2(9Z,12Z)/18:3(9Z,12Z,15Z)) + CDPethanolamine => CMP + H+ + Phosphatidylethanolamine(18:2(9Z,12Z)/18:3(9Z,12Z,15Z))  (cytoplasm)

20. Lysophosphatidylethanolamine hydrolase (16:0)
   1-Acyl-sn-glycero-3-phosphoethanolamine (n-C16:0) + H2O => Sn-Glycero-3-phosphoethanolamine + H+ + Hexadecanoate (n-C16:0)  (cytoplasm)

21. CDP-ethanolamine: diacylglycerol ethanolamine phosphotransferase (16:0/16:0)
   1 2 Diacyl sn glycerol dihexadecanoyl n C160 + CDPethanolamine => CMP + H+ + Phosphatidylethanolamine (dihexadecanoyl, n-C16:0)  (cytoplasm)

22. CDP-ethanolamine: diacylglycerol ethanolamine phosphotransferase (18:1(9Z)/14:0)
   1,2-Diacyl-sn-glycerol(18:1(9Z)/14:0) + CDPethanolamine => CMP + H+ + Phosphatidylethanolamine(18:1(9Z)/14:0)  (cytoplasm)

23. 2-lysophosphatidylethanolamine O-acyl transferase (18:2(9Z,12Z)/20:5(5Z,8Z,11Z,14Z,17Z))
   1-18:2(9Z,12Z)-2-lysophosphatidylethanolamine + Timnodonyl coenzyme A => CoA + Phosphatidylethanolamine(18:2(9Z,12Z)/20:5(5Z,8Z,11Z,14Z,17Z))  (cytoplasm)

24. CDP-ethanolamine: diacylglycerol ethanolamine phosphotransferase (14:0/18:2(9Z,12Z))
   1,2-Diacyl-sn-glycerol(14:0/18:2(9Z,12Z)) + CDPethanolamine => CMP + H+ + Phosphatidylethanolamine(14:0/18:2(9Z,12Z))  (cytoplasm)

25. CDP-choline: diacylglycerol choline phosphotransferase (16:1(9Z)/16:1(9Z))
   1 2 Diacyl sn glycerol dihexadec 9 enoyl n C161 + CDPcholine => CMP + H+ + Phosphatidylcholine(16:1(9Z)/16:1(9Z))  (cytoplasm)

26. 1-Hexadecanoyl-sn-glycerol-3-phosphate O-acyltransferase (C18:1(9Z)) (CoA Substrate)
   1-hexadecanoyl-sn-glycerol 3-phosphate + Octadecenoyl-CoA (n-C18:1CoA) => CoA + 1-hexadecanoyl,2-(9Z)-octadecenoyl-sn-glycerol 3-phosphate  (cytoplasm)

27. 2-lysophosphatidylcholine O-acyl transferase (18:0/16:1(9Z))
   1-18:0-2-lysophosphatidylcholine + Hexadecenoyl-CoA (n-C16:1CoA) => CoA + Phosphatidylcholine(18:0/16:1(9Z))  (cytoplasm)

28. CDP-ethanolamine: diacylglycerol ethanolamine phosphotransferase (14:0/14:0)
   1 2 Diacyl sn glycerol ditetradecanoyl n C140 + CDPethanolamine => CMP + H+ + Phosphatidylethanolamine (ditetradecanoyl, n-C14:0)  (cytoplasm)

29. 2-lysophosphatidylcholine O-acyl transferase (18:2(9Z,12Z)/18:3(9Z,12Z,15Z))
   1-18:2(9Z,12Z)-2-lysophosphatidylcholine + Alpha-Linolenoyl-CoA => CoA + Phosphatidylcholine(18:2(9Z,12Z)/18:3(9Z,12Z,15Z))  (cytoplasm)

30. CDP-ethanolamine: diacylglycerol ethanolamine phosphotransferase (22:6(4Z,7Z,10Z,13Z,16Z,19Z)/18:2(9Z,12Z))
   1,2-Diacyl-sn-glycerol(22:6(4Z,7Z,10Z,13Z,16Z,19Z)/18:2(9Z,12Z)) + CDPethanolamine => CMP + H+ + Phosphatidylethanolamine(22:6(4Z,7Z,10Z,13Z,16Z,19Z)/18:2(9Z,12Z))  (cytoplasm)

31. CDP-ethanolamine: diacylglycerol ethanolamine phosphotransferase (18:1(9Z)/20:4(5Z,8Z,11Z,14Z))
   1,2-Diacyl-sn-glycerol(18:1(9Z)/20:4(5Z,8Z,11Z,14Z)) + CDPethanolamine => CMP + H+ + Phosphatidylethanolamine(18:1(9Z)/20:4(5Z,8Z,11Z,14Z))  (cytoplasm)

32. CDP-ethanolamine: diacylglycerol ethanolamine phosphotransferase (16:0/20:5(5Z,8Z,11Z,14Z,17Z))
   1,2-Diacyl-sn-glycerol(16:0/20:5(5Z,8Z,11Z,14Z,17Z)) + CDPethanolamine => CMP + H+ + Phosphatidylethanolamine(16:0/20:5(5Z,8Z,11Z,14Z,17Z))  (cytoplasm)

33. Lysophosphatidylethanolamine hydrolase (16:1(9Z))
   1-Acyl-sn-glycero-3-phosphoethanolamine (n-C16:1) + H2O => Sn-Glycero-3-phosphoethanolamine + H+ + Hexadecenoate (n-C16:1)  (cytoplasm)

34. 2-lysophosphatidylethanolamine O-acyl transferase (18:2(9Z,12Z)/18:3(9Z,12Z,15Z))
   1-18:2(9Z,12Z)-2-lysophosphatidylethanolamine + Alpha-Linolenoyl-CoA => CoA + Phosphatidylethanolamine(18:2(9Z,12Z)/18:3(9Z,12Z,15Z))  (cytoplasm)

35. CDP-ethanolamine: diacylglycerol ethanolamine phosphotransferase (16:0/22:6(4Z,7Z,10Z,13Z,16Z,19Z))
   1,2-Diacyl-sn-glycerol(16:0/22:6(4Z,7Z,10Z,13Z,16Z,19Z)) + CDPethanolamine => CMP + H+ + Phosphatidylethanolamine(16:0/22:6(4Z,7Z,10Z,13Z,16Z,19Z))  (cytoplasm)

36. 2-lysophosphatidylcholine O-acyl transferase (18:1(9Z)/16:0)
   1-18:1(9Z)-2-lysophosphatidylcholine + Palmitoyl-CoA (n-C16:0CoA) => CoA + Phosphatidylcholine(18:1(9Z)/16:0)  (cytoplasm)

37. 2-lysophosphatidylcholine O-acyl transferase (18:2(9Z,12Z)/18:3(6Z,9Z,12Z))
   1-18:2(9Z,12Z)-2-lysophosphatidylcholine + Gamma-linolenoyl-CoA => CoA + Phosphatidylcholine(18:2(9Z,12Z)/18:3(6Z,9Z,12Z))  (cytoplasm)

38. CDP-ethanolamine: diacylglycerol ethanolamine phosphotransferase (16:1(9Z)/16:1(9Z))
   1 2 Diacyl sn glycerol dihexadec 9 enoyl n C161 + CDPethanolamine => CMP + H+ + Phosphatidylethanolamine (dihexadec-9enoyl, n-C16:1)  (cytoplasm)

39. CDP-ethanolamine: diacylglycerol ethanolamine phosphotransferase (14:0/18:1(9Z))
   1,2-Diacyl-sn-glycerol(14:0/18:1(9Z)) + CDPethanolamine => CMP + H+ + Phosphatidylethanolamine(14:0/18:1(9Z))  (cytoplasm)

40. Phosphatidate phosphatase(16:1(9Z)/18:3(6Z,9Z,12Z))
   H2O + 1-9-hexadecenoyl-2-6,9,12-octadecatrienoyl-sn-glycerol-3-phosphate => 1,2-Diacyl-sn-glycerol(16:1(9Z)/18:3(6Z,9Z,12Z)) + Phosphate  (cytoplasm)

41. CDP-ethanolamine: diacylglycerol ethanolamine phosphotransferase (16:1(9Z)/18:3(6Z,9Z,12Z))
   1,2-Diacyl-sn-glycerol(16:1(9Z)/18:3(6Z,9Z,12Z)) + CDPethanolamine => CMP + H+ + Phosphatidylethanolamine(16:1(9Z)/18:3(6Z,9Z,12Z))  (cytoplasm)

42. CDP-choline: diacylglycerol choline phosphotransferase (18:2(9Z,12Z)/18:2(9Z,12Z))
   1,2-Diacyl-sn-glycerol (dioctadec-9-12-dienoyl, n-C18 2) + CDPcholine => CMP + H+ + Phosphatidylcholine(18:2(9Z,12Z)/18:2(9Z,12Z))  (cytoplasm)

43. CDP-choline: diacylglycerol choline phosphotransferase (22:6(4Z,7Z,10Z,13Z,16Z,19Z)/22:6(4Z,7Z,10Z,13Z,16Z,19Z))
   1,2-Diacyl-sn-glycerol(22:6(4Z,7Z,10Z,13Z,16Z,19Z)/22:6(4Z,7Z,10Z,13Z,16Z,19Z)) + CDPcholine => CMP + H+ + Phosphatidylcholine(22:6(4Z,7Z,10Z,13Z,16Z,19Z)/22:6(4Z,7Z,10Z,13Z,16Z,19Z))  (cytoplasm)

44. CDP-ethanolamine: diacylglycerol ethanolamine phosphotransferase (18:0/16:1(9Z))
   1,2-Diacyl-sn-glycerol(18:0/16:1(9Z)) + CDPethanolamine => CMP + H+ + Phosphatidylethanolamine(18:0/16:1(9Z))  (cytoplasm)

45. CDP-choline: diacylglycerol choline phosphotransferase (18:1(9Z)/16:0)
   1,2-Diacyl-sn-glycerol (1-(9Z)-octadecenoyl,2-hexadecanoyl, 18:1(9Z)/16:0) + CDPcholine => CMP + H+ + Phosphatidylcholine(18:1(9Z)/16:0)  (cytoplasm)